Pathway: Peptidoglycan biosynthesis - Streptococcus agalactiae ILRI112
KEGG pathway sagr00550
Organism: Streptococcus agalactiae ILRI112 (Prokaryotes > Bacteria > Bacilli > Streptococcus)
Projected from a reference pathway through KEGG orthologs, so not all of it need apply to this organism.
Class: Metabolism > Glycan biosynthesis and metabolism

[Reactions]
* UDP-N-acetyl-alpha-D-glucosamine => UDP-N-acetyl-3-(1-carboxyvinyl)-D-glucosamine. Phosphoenolpyruvate + UDP-N-acetyl-alpha-D-glucosamine <=> UDP-N-acetyl-3-(1-carboxyvinyl)-D-glucosamine + Orthophosphate (R00660, EC 2.5.1.7). Catalysed by UDP-N-acetylglucosamine 1-carboxyvinyltransferase: SAIL_10100, SAIL_9870.
* UDP-N-acetyl-3-(1-carboxyvinyl)-D-glucosamine => UDP-N-acetylmuramate. UDP-N-acetylmuramate + NAD+ <=> UDP-N-acetyl-3-(1-carboxyvinyl)-D-glucosamine + NADH + H+ (R03191, EC 1.3.1.98). Catalysed by UDP-N-acetylmuramate dehydrogenase: SAIL_12250.
* UDP-N-acetylmuramate => UDP-N-acetylmuramoyl-L-alanine. ATP + UDP-N-acetylmuramate + L-Alanine <=> ADP + Orthophosphate + UDP-N-acetylmuramoyl-L-alanine (R03193, EC 6.3.2.8). Catalysed by UDP-N-acetylmuramate--alanine ligase: SAIL_16690.
* UDP-N-acetylmuramoyl-L-alanine => UDP-N-acetylmuramoyl-L-alanyl-D-glutamate. ATP + UDP-N-acetylmuramoyl-L-alanine + D-Glutamate <=> ADP + Orthophosphate + UDP-N-acetylmuramoyl-L-alanyl-D-glutamate (R02783, EC 6.3.2.9). Catalysed by UDP-N-acetylmuramoylalanine--D-glutamate ligase: SAIL_5930.
* UDP-N-acetylmuramoyl-L-alanyl-D-glutamate => UDP-N-acetylmuramoyl-L-alanyl-gamma-D-glutamyl-L-lysine. ATP + UDP-N-acetylmuramoyl-L-alanyl-D-glutamate + L-Lysine <=> ADP + Orthophosphate + UDP-N-acetylmuramoyl-L-alanyl-gamma-D-glutamyl-L-lysine (R02786, EC 6.3.2.7). Catalysed by UDP-N-acetylmuramoyl-L-alanyl-D-glutamate-L-lysine ligase: SAIL_14460.
* UDP-N-acetylmuramoyl-L-alanyl-gamma-D-glutamyl-L-lysine + D-Alanyl-D-alanine => UDPMurNAc(oyl-L-Ala-D-gamma-Glu-L-Lys-D-Ala-D-Ala). ATP + UDP-N-acetylmuramoyl-L-alanyl-gamma-D-glutamyl-L-lysine + D-Alanyl-D-alanine <=> ADP + Orthophosphate + UDPMurNAc(oyl-L-Ala-D-gamma-Glu-L-Lys-D-Ala-D-Ala) (R04573, EC 6.3.2.10). Catalysed by UDP-N-acetylmuramoyl-tripeptide--D-alanyl-D-alanine ligase: SAIL_9130.
* UDPMurNAc(oyl-L-Ala-D-gamma-Glu-L-Lys-D-Ala-D-Ala) + di-trans,poly-cis-Undecaprenyl phosphate => MurAc(oyl-L-Ala-D-gamma-Glu-L-Lys-D-Ala-D-Ala)-diphospho-undecaprenol. UDPMurNAc(oyl-L-Ala-D-gamma-Glu-L-Lys-D-Ala-D-Ala) + di-trans,poly-cis-Undecaprenyl phosphate <=> UMP + MurAc(oyl-L-Ala-D-gamma-Glu-L-Lys-D-Ala-D-Ala)-diphospho-undecaprenol (R05629, EC 2.7.8.13). Catalysed by phospho-N-acetylmuramoyl-pentapeptide-transferase: SAIL_3590.
* MurAc(oyl-L-Ala-D-gamma-Glu-L-Lys-D-Ala-D-Ala)-diphospho-undecaprenol => Undecaprenyl-diphospho-N-acetylmuramoyl-(N-acetylglucosamine)-L-alanyl-gamma-D-glutamyl-L-lysyl-D-alanyl-D-alanine. MurAc(oyl-L-Ala-D-gamma-Glu-L-Lys-D-Ala-D-Ala)-diphospho-undecaprenol + UDP-N-acetyl-alpha-D-glucosamine <=> Undecaprenyl-diphospho-N-acetylmuramoyl-(N-acetylglucosamine)-L-alanyl-gamma-D-glutamyl-L-lysyl-D-alanyl-D-alanine + UDP (R05662, EC 2.4.1.227). Catalysed by UDP-N-acetylglucosamine--N-acetylmuramyl-(pentapeptide) pyrophosphoryl-undecaprenol N-acetylglucosamine transferase: SAIL_5940.
* Undecaprenyl-diphospho-N-acetylmuramoyl-(N-acetylglucosamine)-L-alanyl-gamma-D-glutamyl-L-lysyl-D-alanyl-D-alanine => Undecaprenyl-diphospho-N-acetylmuramoyl-(N-acetylglucosamine)-L-alanyl-D-isoglutaminyl-L-lysyl-D-alanyl-D-alanine. ATP + Undecaprenyl-diphospho-N-acetylmuramoyl-(N-acetylglucosamine)-L-alanyl-gamma-D-glutamyl-L-lysyl-D-alanyl-D-alanine + Ammonia <=> ADP + Orthophosphate + Undecaprenyl-diphospho-N-acetylmuramoyl-(N-acetylglucosamine)-L-alanyl-D-isoglutaminyl-L-lysyl-D-alanyl-D-alanine (R05030, EC 6.3.5.13). Catalysed by lipid II isoglutaminyl synthase (glutamine-hydrolysing): SAIL_10270; lipid II isoglutaminyl synthase (glutamine-hydrolysing): SAIL_10280.
* Undecaprenyl-diphospho-N-acetylmuramoyl-(N-acetylglucosamine)-L-alanyl-gamma-D-glutamyl-L-lysyl-D-alanyl-D-alanine => Undecaprenyl-diphospho-N-acetylmuramoyl-(N-acetylglucosamine)-L-alanyl-gamma-D-glutamyl-L-lysyl-(L-alanyl)-D-alanyl-D-alanine. L-Alanyl-tRNA + Undecaprenyl-diphospho-N-acetylmuramoyl-(N-acetylglucosamine)-L-alanyl-gamma-D-glutamyl-L-lysyl-D-alanyl-D-alanine <=> tRNA(Ala) + Undecaprenyl-diphospho-N-acetylmuramoyl-(N-acetylglucosamine)-L-alanyl-gamma-D-glutamyl-L-lysyl-(L-alanyl)-D-alanyl-D-alanine (R08779, EC 2.3.2.10). Catalysed by serine/alanine adding enzyme: SAIL_6260, SAIL_6280.
* Undecaprenyl-diphospho-N-acetylmuramoyl-(N-acetylglucosamine)-L-alanyl-gamma-D-glutamyl-L-lysyl-(L-alanyl)-D-alanyl-D-alanine => Undecaprenyl-diphospho-N-acetylmuramoyl-(N-acetylglucosamine)-L-alanyl-gamma-D-glutamyl-L-lysyl-(L-alanyl-L-alanyl)-D-alanyl-D-alanine. L-Alanyl-tRNA + Undecaprenyl-diphospho-N-acetylmuramoyl-(N-acetylglucosamine)-L-alanyl-gamma-D-glutamyl-L-lysyl-(L-alanyl)-D-alanyl-D-alanine <=> tRNA(Ala) + Undecaprenyl-diphospho-N-acetylmuramoyl-(N-acetylglucosamine)-L-alanyl-gamma-D-glutamyl-L-lysyl-(L-alanyl-L-alanyl)-D-alanyl-D-alanine (R08780, EC 2.3.2.-). Catalysed by alanine adding enzyme: SAIL_13990, SAIL_6250.
* UDP-N-acetylmuramoyl-L-alanyl-gamma-D-glutamyl-meso-2,6-diaminopimelate + D-Alanyl-D-alanine => UDP-N-acetylmuramoyl-L-alanyl-D-glutamyl-6-carboxy-L-lysyl-D-alanyl-D-alanine. ATP + UDP-N-acetylmuramoyl-L-alanyl-gamma-D-glutamyl-meso-2,6-diaminopimelate + D-Alanyl-D-alanine <=> ADP + Orthophosphate + UDP-N-acetylmuramoyl-L-alanyl-D-glutamyl-6-carboxy-L-lysyl-D-alanyl-D-alanine (R04617, EC 6.3.2.10). Catalysed by UDP-N-acetylmuramoyl-tripeptide--D-alanyl-D-alanine ligase: SAIL_9130.
* UDP-N-acetylmuramoyl-L-alanyl-D-glutamyl-6-carboxy-L-lysyl-D-alanyl-D-alanine + di-trans,poly-cis-Undecaprenyl phosphate => Undecaprenyl-diphospho-N-acetylmuramoyl-L-alanyl-D-glutamyl-meso-2,6-diaminopimeloyl-D-alanyl-D-alanine. UDP-N-acetylmuramoyl-L-alanyl-D-glutamyl-6-carboxy-L-lysyl-D-alanyl-D-alanine + di-trans,poly-cis-Undecaprenyl phosphate <=> UMP + Undecaprenyl-diphospho-N-acetylmuramoyl-L-alanyl-D-glutamyl-meso-2,6-diaminopimeloyl-D-alanyl-D-alanine (R05630, EC 2.7.8.13). Catalysed by phospho-N-acetylmuramoyl-pentapeptide-transferase: SAIL_3590.
* Undecaprenyl-diphospho-N-acetylmuramoyl-L-alanyl-D-glutamyl-meso-2,6-diaminopimeloyl-D-alanyl-D-alanine => Undecaprenyl-diphospho-N-acetylmuramoyl-(N-acetylglucosamine)-L-alanyl-D-glutamyl-meso-2,6-diaminopimeloyl-D-alanyl-D-alanine. Undecaprenyl-diphospho-N-acetylmuramoyl-L-alanyl-D-glutamyl-meso-2,6-diaminopimeloyl-D-alanyl-D-alanine + UDP-N-acetyl-alpha-D-glucosamine <=> Undecaprenyl-diphospho-N-acetylmuramoyl-(N-acetylglucosamine)-L-alanyl-D-glutamyl-meso-2,6-diaminopimeloyl-D-alanyl-D-alanine + UDP (R05032, EC 2.4.1.227). Catalysed by UDP-N-acetylglucosamine--N-acetylmuramyl-(pentapeptide) pyrophosphoryl-undecaprenol N-acetylglucosamine transferase: SAIL_5940.
* UDP-N-acetyl-3-(1-carboxyvinyl)-D-glucosamine => UDP-N-acetylmuramate. UDP-N-acetylmuramate + NADP+ <=> UDP-N-acetyl-3-(1-carboxyvinyl)-D-glucosamine + NADPH + H+ (R03192, EC 1.3.1.98). Catalysed by UDP-N-acetylmuramate dehydrogenase: SAIL_12250.
* D-Alanine <=> D-Alanyl-D-alanine. ATP + 2 D-Alanine <=> ADP + Orthophosphate + D-Alanyl-D-alanine (R01150, EC 6.3.2.4). Catalysed by D-alanine-D-alanine ligase: SAIL_9120.
* di-trans,poly-cis-Undecaprenol => di-trans,poly-cis-Undecaprenyl phosphate. ATP + di-trans,poly-cis-Undecaprenol <=> ADP + di-trans,poly-cis-Undecaprenyl phosphate (R05626, EC 2.7.1.66). Catalysed by undecaprenol kinase: SAIL_15590.
* trans,trans-Farnesyl diphosphate => di-trans,poly-cis-Undecaprenyl diphosphate. trans,trans-Farnesyl diphosphate + 8 Isopentenyl diphosphate <=> di-trans,poly-cis-Undecaprenyl diphosphate + 8 Diphosphate (R06447, EC 2.5.1.31). Catalysed by undecaprenyl diphosphate synthase: SAIL_19330.
* di-trans,poly-cis-Undecaprenyl diphosphate => di-trans,poly-cis-Undecaprenyl phosphate. di-trans,poly-cis-Undecaprenyl diphosphate + H2O <=> di-trans,poly-cis-Undecaprenyl phosphate + Orthophosphate (R05627, EC 3.6.1.27). Catalysed by undecaprenyl-diphosphatase: SAIL_2020.

[Other genes on the map]
* SAIL_3690: Multimodular transpeptidase-transglycosylase / Penicillin-binding protein 1A/1B (PBP1) [K05366; EC 2.4.99.28, 3.4.16.4]
* SAIL_20690: Multimodular transpeptidase-transglycosylase [K12555; EC 2.4.99.28, 3.4.16.4]
* SAIL_9050: Cell division protein FtsW [K03588; EC 2.4.99.28]
* SAIL_6650: Cell division protein FtsW [K05837; EC 2.4.99.28]
* SAIL_2110: D-alanyl-D-alanine carboxypeptidase [K07258; EC 3.4.16.4]
* SAIL_1520: D-alanyl-D-alanine carboxypeptidase [K07260; EC 3.4.17.14]
* SAIL_2280: Multimodular transpeptidase-transglycosylase [K03693]
* SAIL_9090: Cell division protein FtsI [Peptidoglycan synthetase] [K00687]
* SAIL_3580: Cell division protein FtsI [Peptidoglycan synthetase] [K12556]
